Cardiolipin Biosynthesis CL(i-14:0/i-13:0/i-19:0/a-25:0)[rac] (SMP0558693)

Organism: Bos taurus
Category: Metabolite Pathway / Metabolic
Propagated by homology from SMP0386385

Summary:
Cardiolipin (CL) is an important component of the inner mitochondrial membrane where it constitutes about 20% of the total lipid composition. It is essential for the optimal function of numerous enzymes that are involved in mitochondrial energy metabolism (Wikipedia). Cardiolipin biosynthesis occurs mainly in the mitochondria, but there also exists an alternative synthesis route for CDP-diacylglycerol that takes place in the endoplasmic reticulum. This second route may supplement this pathway. All membrane-localized enzymes are coloured dark green in the image. First, dihydroxyacetone phosphate (or glycerone phosphate) from glycolysis is used by the cytosolic enzyme glycerol-3-phosphate dehydrogenase [NAD(+)] to synthesize sn-glycerol 3-phosphate. Second, the mitochondrial outer membrane enzyme glycerol-3-phosphate acyltransferase esterifies an acyl-group to the sn-1 position of sn-glycerol 3-phosphate to form 1-acyl-sn-glycerol 3-phosphate (lysophosphatidic acid or LPA). Third, the enzyme 1-acyl-sn-glycerol-3-phosphate acyltransferase converts LPA into phosphatidic acid (PA or 1,2-diacyl-sn-glycerol 3-phosphate) by esterifying an acyl-group to the sn-2 position of the glycerol backbone. PA is then transferred to the inner mitochondrial membrane to continue cardiolipin synthesis. Fourth, magnesium-dependent phosphatidate cytidylyltransferase catalyzes the conversion of PA into CDP-diacylglycerol. Fifth, CDP-diacylglycerol--glycerol-3-phosphate 3-phosphatidyltransferase synthesizes phosphatidylglycerophosphate (PGP). Sixth, phosphatidylglycerophosphatase and protein-tyrosine phosphatase dephosphorylates PGP to form phosphatidylglycerol (PG). Last, cardiolipin synthase catalyzes the synthesis of cardiolipin by transferring a phosphatidyl group from a second CDP-diacylglycerol to PG. It requires a divalent metal cation cofactor.

Proteins:
Glycerol-3-phosphate dehydrogenase [NAD(+)], cytoplasmic (GPD1, Q5EA88); Glycerol-3-phosphate dehydrogenase [NAD(+)], cytoplasmic (GPD1, Q2HJE6); Phosphatidate cytidylyltransferase 2 (CDS2, A0JNC1); CDP-diacylglycerol--glycerol-3-phosphate 3-phosphatidyltransferase, mitochondrial (PGS1, Q2KJ28); Glycerol-3-phosphate acyltransferase; 1-Acyl-sn-glycerol-3-phosphate acyltransferase epsilon; Phosphatidylglycerophosphatase and protein-tyrosine phosphatase 1; Cardiolipin synthase

Genes in the diagram:
GPAM, AGPAT4, PTPMT1, CRLS1

Metabolites:
CDP-DG(i-14:0/i-13:0); CDP-DG(i-19:0/a-25:0); Coenzyme A; Cytidine monophosphate; Cytidine triphosphate; Dihydroxyacetone phosphate; Glycerol 3-phosphate; Hydrogen Ion; Isotetradecanoyl-CoA; Isotridecanoyl-CoA; LysoPA(i-14:0/0:0); NAD; NADH; PA(i-14:0/i-13:0); PG(16:0/16:0); PGP(i-14:0/i-13:0); Phosphate; Pyrophosphate; Water

Reactions among these elements:
1. Dihydroxyacetone phosphate + NADH => Glycerol 3-phosphate + NAD; catalyst: Glycerol-3-phosphate dehydrogenase [NAD(+)], cytoplasmic (GPD1)
2. Isotetradecanoyl-CoA + Glycerol 3-phosphate => Coenzyme A + LysoPA(i-14:0/0:0); catalyst: Glycerol-3-phosphate acyltransferase
3. LysoPA(i-14:0/0:0) + Isotridecanoyl-CoA => PA(i-14:0/i-13:0) + Coenzyme A; catalyst: 1-Acyl-sn-glycerol-3-phosphate acyltransferase epsilon
4. Cytidine triphosphate + PA(i-14:0/i-13:0) => Pyrophosphate + CDP-DG(i-14:0/i-13:0); catalyst: Phosphatidate cytidylyltransferase 2
5. CDP-DG(i-14:0/i-13:0) + Glycerol 3-phosphate => PGP(i-14:0/i-13:0) + Cytidine monophosphate; catalyst: CDP-diacylglycerol--glycerol-3-phosphate 3-phosphatidyltransferase, mitochondrial

References:
PMID 16305752, PMID 16276094, PMID 19393038